One subsystem of kegg_model (ArnaudBelcour/kegg2bipartitegraph), a genome-scale metabolic model of an organism or community that the file does not name: 6 reactions and 11 genes.

- N-Acetylneuraminate 9-phosphate + H2O → N-Acetylneuraminate + Orthophosphate in the cytosol. N-acetylneuraminate 9-phosphate phosphohydrolase, encoded by K01097.
- CTP + N-Acetylneuraminate → Diphosphate + CMP-N-acetylneuraminate in the cytosol. CTP:N-acetylneuraminate cytidylyltransferase, encoded by K00983 or K21749.
- CMP-N-acetylneuraminate + 2 Ferrocytochrome b5 + Oxygen + 2 H+ → CMP-N-glycoloylneuraminate + 2 Ferricytochrome b5 + H2O in the cytosol. CMP-N-acetylneuraminate,ferrocytochrome-b5:oxygen oxidoreductase (N-acetyl-hydroxylating), encoded by K08080.
- UDP-N-acetyl-alpha-D-glucosamine + H2O → N-Acetyl-D-mannosamine + UDP in the cytosol. UDP-N-acetyl-D-glucosamine 2-epimerase, encoded by K08068 or K12409 or K24257.
- ATP + N-Acetyl-D-mannosamine → ADP + N-Acetyl-D-mannosamine 6-phosphate in the cytosol. ATP:N-acyl-D-mannosamine 6-phosphotransferase, encoded by K00885 or K12409 or K13967.
- N-Acetylneuraminate 9-phosphate + Orthophosphate → N-Acetyl-D-mannosamine 6-phosphate + Phosphoenolpyruvate + H2O in the cytosol. phosphoenolpyruvate:N-acetyl-D-mannosamine-6-phosphate C-(1-carboxyvinyl)transferase (phosphate-hydrolysing, 2-carboxy-2-oxoethyl-forming);, encoded by K01654 or K05304.

Subsystem: CMP-Neu5Ac/Neu5Gc biosynthesis, animals, UDP-GlcNAc => CMP-Neu5Ac => CMP-Neu5Gc